Reactions with no subsystem in Firmicutes bacterium CAG:102 (metagenomic species pangenome msp_0258) (part 3 of 3)
Subsystem of Gut microbiome atlas model msp_0258, a genome-scale metabolic model of Firmicutes bacterium CAG:102 (metagenomic species pangenome msp_0258). It holds 446 reactions.

- NADPH + H+ + 3-oxo-cis-vacc-11-enoyl-[acyl-carrier protein] -> NADP + (R)-3-hydroxy-cis-vacc-11-enoyl-[acyl-carrier protein] in the cytosol. 3-oxoacyl-[acyl-carrier-protein] reductase (n-C18:1) (EC 1.1.1.100), no gene assigned.
- NADPH + H+ + Acetoacetyl-ACP -> NADP + (R)-3-Hydroxyacyl-[acyl-carrier protein] in the cytosol. 3-oxoacyl-[acyl-carrier-protein] reductase (n-C4:0) (EC 1.1.1.100), no gene assigned.
- H2O + Arbutin-6P -> D-glucose-6-phosphate + Quinol in the cytosol. Arbutin 6-phosphate glucohydrolase (EC 3.2.1.86), no gene assigned.
- S-Adenosyl-L-methionine + S + Dethiobiotin -> L-Methionine + H+ + BIOT + 5'-Deoxyadenosine in the cytosol. Biotin synthase (EC 2.8.1.6), no gene assigned.
- 2 S-Adenosyl-L-methionine + phosphatidylethanolamine dihexadec-9enoyl -> 2 S-Adenosyl-homocysteine + 3 H+ + cyclopropane phosphatidylethanolamine dihexadec-9,10-cyclo-anoyl in the cytosol. cyclopropane fatty acid synthase (Phosphatidylethanolamine, n-C16:0) (EC 2.1.1.79), no gene assigned.
- 2 S-Adenosyl-L-methionine + Phosphatidylglycerol dihexadec-9-enoyl -> 2 S-Adenosyl-homocysteine + 2 H+ + cyclopropane phosphatidylglycerol dihexadec-9,10-cyclo-anoyl in the cytosol. cyclopropane fatty acid synthase (Phosphatidylglycerol, n-C16:0) (EC 2.1.1.79), no gene assigned.
- 2 S-Adenosyl-L-methionine + phosphatidylethanolamine dioctadec-11-enoyl -> 2 S-Adenosyl-homocysteine + 3 H+ + cyclopropane phosphatidylethanolamine dioctadec-11,12-cyclo-anoyl in the cytosol. cyclopropane fatty acid synthase (Phosphatidylethanolamine, n-C18:0) (EC 2.1.1.79), no gene assigned.
- 2 S-Adenosyl-L-methionine + Phosphatidylglycerol dioctadec-11-enoyl -> 2 S-Adenosyl-homocysteine + 2 H+ + cyclopropane phosphatidylglycerol dioctadec-11,12-cyclo-anoyl in the cytosol. cyclopropane fatty acid synthase (Phosphatidylglycerol, n-C18:0) (EC 2.1.1.79), no gene assigned.
- ATP + 1,2-Diacyl-sn-glycerol didodecanoyl -> ADP + 1,2-didodecanoyl-sn-glycerol 3-phosphate in the cytosol. diacylglycerol kinase (n-C12:0) (EC 2.7.1.107), no gene assigned.
- ATP + 1,2-Diacyl-sn-glycerol ditetradecanoyl -> ADP + 1,2-ditetradecanoyl-sn-glycerol 3-phosphate in the cytosol. diacylglycerol kinase (n-C14:0) (EC 2.7.1.107), no gene assigned.
- ATP + 1,2-Diacyl-sn-glycerol ditetradec-7-enoyl -> ADP + 1,2-ditetradec-7-enoyl-sn-glycerol 3-phosphate in the cytosol. diacylglycerol kinase (n-C14:1) (EC 2.7.1.107), no gene assigned.
- ATP + 1,2-Diacyl-sn-glycerol dihexadecanoyl -> ADP + 1,2-dihexadecanoyl-sn-glycerol 3-phosphate in the cytosol. diacylglycerol kinase (n-C16:0) (EC 2.7.1.107), no gene assigned.
- ATP + 1,2-Diacyl-sn-glycerol dihexadec-9-enoyl -> ADP + 1,2-dihexadec-9-enoyl-sn-glycerol 3-phosphate in the cytosol. diacylglycerol kinase (n-C16:1) (EC 2.7.1.107), no gene assigned.
- ATP + 1,2-Diacyl-sn-glycerol dioctadecanoyl -> ADP + 1,2-dioctadecanoyl-sn-glycerol 3-phosphate in the cytosol. diacylglycerol kinase (n-C18:0) (EC 2.7.1.107), no gene assigned.
- ATP + 1,2-Diacyl-sn-glycerol dioctadec-11-enoyl -> ADP + 1,2-dioctadec-11-enoyl-sn-glycerol 3-phosphate in the cytosol. diacylglycerol kinase (n-C18:1) (EC 2.7.1.107), no gene assigned.
- NADH + H+ + trans-3-cis-5-dodecenoyl-[acyl-carrier protein] -> NAD + cis-dodec-5-enoyl-[acyl-carrier protein] in the cytosol. enoyl-[acyl-carrier-protein] reductase (NADH) (n-C12:1) (EC 1.3.1.9), no gene assigned.
- NADH + H+ + trans-3-cis-7-myristoleoyl-[acyl-carrier protein] -> NAD + Tetradecenoyl-ACP in the cytosol. enoyl-[acyl-carrier-protein] reductase (NADH) (n-C14:1) (EC 1.3.1.9), no gene assigned.
- H2O + Tetradecenoyl-ACP -> H+ + ACP + tetradecenoate in the cytosol. fatty-acyl-ACP hydrolase (EC 3.1.2.14), no gene assigned.
- NADH + H+ + trans-3-cis-9-palmitoleoyl-[acyl-carrier protein] -> NAD + Hexadecenoyl-ACP in the cytosol. enoyl-[acyl-carrier-protein] reductase (NADH) (n-C16:1) (EC 1.3.1.9), no gene assigned.
- H2O + Hexadecenoyl-ACP -> H+ + ACP + hexadecenoate in the cytosol. fatty-acyl-ACP hydrolase (EC 3.1.2.14), no gene assigned.
- NADH + H+ + trans-octadec-2-enoyl-[acyl-carrier protein] -> NAD + Octadecanoyl-ACP in the cytosol. enoyl-[acyl-carrier-protein] reductase (NADH) (n-C18:0) (EC 1.3.1.9), no gene assigned.
- NADH + H+ + trans-3-cis-11-vacceoyl-[acyl-carrier protein] -> NAD + Octadecenoyl-ACP in the cytosol. enoyl-[acyl-carrier-protein] reductase (NADH) (n-C18:1) (EC 1.3.1.9), no gene assigned.
- H2O + Octadecenoyl-ACP -> H+ + ACP + octadecenoate in the cytosol. fatty-acyl-ACP hydrolase (EC 3.1.2.14), no gene assigned.
- H2O + (2E)-Octadecenoyl-CoA -> (S)-3-Hydroxyoctadecanoyl-CoA in the cytosol. 3-hydroxyacyl-CoA dehydratase (3-hydroxyoctadecanoyl-CoA) (EC 4.2.1.17), no gene assigned.
- ATP + CoA + H+ + Decanoate -> PPi + AMP + Decanoyl-CoA in the cytosol. fatty-acid-CoA ligase (decanoate transport via vectoral Co-A coupling) (EC 6.2.1.3), no gene assigned.
- ATP + CoA + H+ + Hexanoate -> PPi + AMP + Hexanoyl-CoA in the cytosol. fatty-acid-CoA ligase (hexanoate transport via vectoral Co-A coupling) (EC 6.2.1.3), no gene assigned.
- ATP + CoA + H+ + octanoate -> PPi + AMP + Octanoyl-CoA in the cytosol. fatty-acid-CoA ligase (octanoate transport via vectoral Co-A coupling) (EC 6.2.1.3), no gene assigned.
- H2O + Glycerophosphoserine -> L-Serine + Glycerol-3-phosphate in the cytosol. Glycerophosphodiester phosphodiesterase (Glycerophosphoserine) (EC 3.1.4.46), no gene assigned.
- L-Lactate + Ubiquinone-8 -> Pyruvate + Ubiquinol-8 in the cytosol. L-Lactate dehydrogenase (ubiquinone) (EC 1.1.2.3), no gene assigned.
- L-Lactate + Menaquinone 8 -> Pyruvate + Menaquinol 8 in the cytosol. L-Lactate dehydrogenase (menaquinone) (EC 1.1.2.3), no gene assigned.
- H2O + 1-Acyl-sn-glycero-3-phosphoethanolamine dodecanoyl -> H+ + Glycerophosphoethanolamine + ddca in the cytosol. Lysophospholipase L1 (2-acylglycerophosphoethanolamine, n-C12:0) (periplasm) (EC 3.1.1.5), no gene assigned.
- H2O + 1-Acyl-sn-glycero-3-phosphoethanolamine tetradecanoyl -> H+ + Glycerophosphoethanolamine + Myristic acid in the cytosol. Lysophospholipase L1 (2-acylglycerophosphoethanolamine, n-C14:0) (periplasm) (EC 3.1.1.5), no gene assigned.
- H2O + 1-Acyl-sn-glycero-3-phosphoethanolamine tetradec-7-enoyl -> H+ + Glycerophosphoethanolamine + tetradecenoate in the cytosol. Lysophospholipase L1 (2-acylglycerophosphoethanolamine, n-C14:1) (periplasm) (EC 3.1.1.5), no gene assigned.
- H2O + 1-Acyl-sn-glycero-3-phosphoethanolamine hexadecanoyl -> H+ + Palmitate + Glycerophosphoethanolamine in the cytosol. Lysophospholipase L1 (2-acylglycerophosphoethanolamine, n-C16:0) (periplasm) (EC 3.1.1.5), no gene assigned.
- H2O + 1-Acyl-sn-glycero-3-phosphoethanolamine hexadec-9-enoyl -> H+ + Glycerophosphoethanolamine + hexadecenoate in the cytosol. Lysophospholipase L1 (2-acylglycerophosphoethanolamine, n-C16:1) (periplasm) (EC 3.1.1.5), no gene assigned.
- H2O + H+ + L-2-Lysophosphatidylethanolamine -> Glycerophosphoethanolamine + ocdca in the cytosol. Lysophospholipase L1 (2-acylglycerophosphoethanolamine, n-C18:0) (periplasm) (EC 3.1.1.5), no gene assigned.
- H2O + L-2-Lysophosphatidylethanolamine -> H+ + Glycerophosphoethanolamine + octadecenoate in the cytosol. Lysophospholipase L1 (2-acylglycerophosphoethanolamine, n-C18:1) (periplasm) (EC 3.1.1.5), no gene assigned.
- H2O + 1-Acyl-sn-glycero-3-phosphoglycerol dodecanoyl -> H+ + ddca + Glycerophosphoglycerol in the cytosol. Lysophospholipase L1 (2-acylglycerophosphoglycerol, n-C12:0) (periplasm) (EC 3.1.1.5), no gene assigned.
- H2O + Glycerophosphoglycerol -> Glycerol-3-phosphate + Glycerol in the cytosol. Glycerophosphodiester phosphodiesterase (Glycerophosphoglycerol) (EC 3.1.4.46), no gene assigned.
- H2O + 1-Acyl-sn-glycero-3-phosphoglycerol tetradecanoyl -> H+ + Glycerophosphoglycerol + Myristic acid in the cytosol. Lysophospholipase L1 (2-acylglycerophosphoglycerol, n-C14:0) (periplasm) (EC 3.1.1.5), no gene assigned.
- H2O + 1-Acyl-sn-glycero-3-phosphoglycerol tetradec-7-enoyl -> H+ + Glycerophosphoglycerol + tetradecenoate in the cytosol. Lysophospholipase L1 (2-acylglycerophosphoglycerol, n-C14:1) (periplasm) (EC 3.1.1.5), no gene assigned.
- H2O + 1-Acyl-sn-glycero-3-phosphoglycerol hexadecanoyl -> H+ + Palmitate + Glycerophosphoglycerol in the cytosol. Lysophospholipase L1 (2-acylglycerophosphoglycerol, n-C16:0) (periplasm) (EC 3.1.1.5), no gene assigned.
- H2O + 1-Acyl-sn-glycero-3-phosphoglycerol hexadec-9-enoyl -> H+ + Glycerophosphoglycerol + hexadecenoate in the cytosol. Lysophospholipase L1 (2-acylglycerophosphoglycerol, n-C16:1) (periplasm) (EC 3.1.1.5), no gene assigned.
- H2O + 1-Acyl-sn-glycero-3-phosphoglycerol octadecanoyl -> H+ + ocdca + Glycerophosphoglycerol in the cytosol. Lysophospholipase L1 (2-acylglycerophosphoglycerol, n-C18:0) (periplasm) (EC 3.1.1.5), no gene assigned.
- H2O + 1-Acyl-sn-glycero-3-phosphoglycerol octadec-11-enoyl -> H+ + Glycerophosphoglycerol + octadecenoate in the cytosol. Lysophospholipase L1 (2-acylglycerophosphoglycerol, n-C18:1) (periplasm) (EC 3.1.1.5), no gene assigned.
- H2O + 2-dodecanoyl-sn-glycerol 3-phosphate -> H+ + Glycerol-3-phosphate + ddca in the cytosol. Lysophospholipase L2 (2-acylglycerophosphotidate, n-C12:0) (EC 3.1.1.5), no gene assigned.
- H2O + 2-tetradecanoyl-sn-glycerol 3-phosphate -> H+ + Glycerol-3-phosphate + Myristic acid in the cytosol. Lysophospholipase L2 (2-acylglycerophosphotidate, n-C14:0) (EC 3.1.1.5), no gene assigned.
- H2O + 2-tetradec-7-enoyl-sn-glycerol 3-phosphate -> H+ + Glycerol-3-phosphate + tetradecenoate in the cytosol. Lysophospholipase L2 (2-acylglycerophosphotidate, n-C14:1) (EC 3.1.1.5), no gene assigned.
- H2O + 2-hexadecanoyl-sn-glycerol 3-phosphate -> H+ + Glycerol-3-phosphate + Palmitate in the cytosol. Lysophospholipase L2 (2-acylglycerophosphotidate, n-C16:0) (EC 3.1.1.5), no gene assigned.
- H2O + 2-hexadec-9-enoyl-sn-glycerol 3-phosphate -> H+ + Glycerol-3-phosphate + hexadecenoate in the cytosol. Lysophospholipase L2 (2-acylglycerophosphotidate, n-C16:1) (EC 3.1.1.5), no gene assigned.
- H2O + 2-octadecanoyl-sn-glycerol 3-phosphate -> H+ + Glycerol-3-phosphate + ocdca in the cytosol. Lysophospholipase L2 (2-acylglycerophosphotidate, n-C18:0) (EC 3.1.1.5), no gene assigned.
- H2O + 2-octadec-11-enoyl-sn-glycerol 3-phosphate -> H+ + Glycerol-3-phosphate + octadecenoate in the cytosol. Lysophospholipase L2 (2-acylglycerophosphotidate, n-C18:1) (EC 3.1.1.5), no gene assigned.
- H2O + 2-Acyl-sn-glycero-3-phosphoethanolamine dodecanoyl -> H+ + Glycerophosphoethanolamine + ddca in the cytosol. Lysophospholipase L2 (2-acylglycerophosphoethanolamine, n-C12:0) (EC 3.1.1.5), no gene assigned.
- H2O + 2-Acyl-sn-glycero-3-phosphoethanolamine tetradecanoyl -> H+ + Glycerophosphoethanolamine + Myristic acid in the cytosol. Lysophospholipase L2 (2-acylglycerophosphoethanolamine, n-C14:0) (EC 3.1.1.5), no gene assigned.
- H2O + 2-Acyl-sn-glycero-3-phosphoethanolamine tetradec-7-enoyl -> H+ + Glycerophosphoethanolamine + tetradecenoate in the cytosol. Lysophospholipase L2 (2-acylglycerophosphoethanolamine, n-C14:1) (EC 3.1.1.5), no gene assigned.
- H2O + 2-Acyl-sn-glycero-3-phosphoethanolamine (n-C16:0) -> H+ + Palmitate + Glycerophosphoethanolamine in the cytosol. Lysophospholipase L2 (2-acylglycerophosphoethanolamine, n-C16:0) (EC 3.1.1.5), no gene assigned.
- H2O + 2-Acyl-sn-glycero-3-phosphoethanolamine hexadec-9-enoyl -> H+ + Glycerophosphoethanolamine + hexadecenoate in the cytosol. Lysophospholipase L2 (2-acylglycerophosphoethanolamine, n-C16:1) (EC 3.1.1.5), no gene assigned.
- H2O + 2-Acyl-sn-glycero-3-phosphoethanolamine (n-C18:0) -> H+ + Glycerophosphoethanolamine + ocdca in the cytosol. Lysophospholipase L2 (2-acylglycerophosphoethanolamine, n-C18:0) (EC 3.1.1.5), no gene assigned.
- H2O + 2-Acyl-sn-glycero-3-phosphoethanolamine octadec-11-enoyl -> H+ + Glycerophosphoethanolamine + octadecenoate in the cytosol. Lysophospholipase L2 (2-acylglycerophosphoethanolamine, n-C18:1) (EC 3.1.1.5), no gene assigned.
- H2O + 2-Acyl-sn-glycero-3-phosphoglycerol dodecanoyl -> H+ + ddca + Glycerophosphoglycerol in the cytosol. Lysophospholipase L2 (2-acylglycerophosphoglycerol, n-C12:0) (EC 3.1.1.5), no gene assigned.
- H2O + 2-Acyl-sn-glycero-3-phosphoglycerol tetradecanoyl -> H+ + Glycerophosphoglycerol + Myristic acid in the cytosol. Lysophospholipase L2 (2-acylglycerophosphoglycerol, n-C14:0) (EC 3.1.1.5), no gene assigned.
- H2O + 2-Acyl-sn-glycero-3-phosphoglycerol tetradec-7-enoyl -> H+ + Glycerophosphoglycerol + tetradecenoate in the cytosol. Lysophospholipase L2 (2-acylglycerophosphoglycerol, n-C14:1) (EC 3.1.1.5), no gene assigned.
- H2O + 2-Acyl-sn-glycero-3-phosphoglycerol hexadecanoyl -> H+ + Palmitate + Glycerophosphoglycerol in the cytosol. Lysophospholipase L2 (2-acylglycerophosphoglycerol, n-C16:0) (EC 3.1.1.5), no gene assigned.
- H2O + 2-Acyl-sn-glycero-3-phosphoglycerol hexadec-9-enoyl -> H+ + Glycerophosphoglycerol + hexadecenoate in the cytosol. Lysophospholipase L2 (2-acylglycerophosphoglycerol, n-C16:1) (EC 3.1.1.5), no gene assigned.
- H2O + 2-Acyl-sn-glycero-3-phosphoglycerol octadecanoyl -> H+ + ocdca + Glycerophosphoglycerol in the cytosol. Lysophospholipase L2 (2-acylglycerophosphoglycerol, n-C18:0) (EC 3.1.1.5), no gene assigned.
- H2O + 2-Acyl-sn-glycero-3-phosphoglycerol octadec-11-enoyl -> H+ + Glycerophosphoglycerol + octadecenoate in the cytosol. Lysophospholipase L2 (2-acylglycerophosphoglycerol, n-C18:1) (EC 3.1.1.5), no gene assigned.
- ATP + L-Lysine + H+ + tRNA(Lys) -> PPi + AMP + L-Lysine-tRNA (Lys) in the cytosol. Lysyl-tRNA synthetase (EC 6.1.1.6), no gene assigned.
- H2O + two disacharide linked murein units, pentapeptide crosslinked tetrapeptide (A2pm->D-ala) (middle of chain) <-> Ala-Ala + two disacharide linked murein units, tripeptide crosslinked tetrapeptide (A2pm->D-ala) (middle of chain) in the cytosol. murein L,D-carboxypeptidase (murein5px4p) (periplasm) (EC 3.4.17.13), no gene assigned.
- H2O + two linked disacharide pentapeptide murein units (uncrosslinked, middle of chain) <-> Ala-Ala + two linked disacharide pentapeptide and tripeptide murein units (uncrosslinked, middle of chain) in the cytosol. murein L,D-carboxypeptidase (murein5p5p) (periplasm) (EC 3.4.17.13), no gene assigned.
- H2O + two disacharide linked murein units, pentapeptide corsslinked tripeptide (A2pm->A2pm) (middle of chain) <-> Ala-Ala + two disacharide linked murein units, tripeptide crosslinked tripeptide (A2pm->A2pm) (middle of chain) in the cytosol. murein L,D-carboxypeptidase (murein5px3p) (periplasm) (EC 3.4.17.13), no gene assigned.
- H2O + dIMP -> Phosphate + H+ + Deoxyinosine in the cytosol. 5'-nucleotidase (dIMP) (EC 3.1.3.5), no gene assigned.
- H2O + GTP -> H+ + Guanosine + Triphosphate in the cytosol. Nucleoside triphosphate tripolyhydrolase (EC 3.1.5.1), no gene assigned.
- ATP + Phosphate + H+ <-> ADP + PPi in the cytosol. polyphosphate kinase (EC 2.7.4.1), no gene assigned.
- H2O + UDP-N-acetylglucosamine -> UMP + N-Acetyl-D-glucosamine1-phosphate in the cytosol. UDP-N-acetyl-D-glucosamine pyrophosphohydrolase (periplasm) (EC 3.6.1.45), no gene assigned.
- H2O + N-Acetyl-D-glucosamine1-phosphate -> Phosphate + H+ + N-Acetyl-D-glucosamine in the cytosol. N-acetyl-D-glucosamine 1-phosphatase (periplasm) (EC 3.1.3.10), no gene assigned.
- H2O + UDP-galactose -> UMP + D-Galactose 1-phosphate in the cytosol. UDPgalactose pyrophosphohydrolase (EC 3.6.1.45), no gene assigned.
- H2O + D-Galactose 1-phosphate -> Phosphate + H+ + Galactose in the cytosol. D-galactose 1-phosphatase (EC 3.1.3.10), no gene assigned.
- H2O + UDPglucuronate -> UMP + D-Glucuronate 1-phosphate in the cytosol. UDP-D-glucuronate pyrophosphohydrolase (periplasm) (EC 3.6.1.45), no gene assigned.
- NADH + H+ + L-Sorbose -> NAD + D-Gulitol in the cytosol. L-sorbitol dehydrogenase (L-sorbose-producing) (EC 1.1.1.14), no gene assigned.
- Amylose <-> Glycogen in the cytosol. 1,4-alpha-glucan branching enzyme (EC 2.4.1.18), no gene assigned.
- Phosphate + H+ + Glycogen <-> Glucose-1-phosphate + glycogen(n-1) in the cytosol. cpd00155 phosphorylase (EC 2.4.1.1), no gene assigned.
- Phosphate + H+ + branching glycogen <-> Glucose-1-phosphate + glycogen(n-1)branch in the cytosol. glycogen phosphorylase (EC 2.4.1.1), no gene assigned.
- ADPglucose + glycogen(n-1) <-> ADP + Glycogen in the cytosol. glycogen synthase (ADPGlc) (EC 2.4.1.21), no gene assigned.
- Glycogen <-> branching glycogen in the cytosol. 1,4-alpha-glucan branching enzyme (glycogen -> bglycogen) (EC 2.4.1.18), no gene assigned.
- UDP-glucose + glycogen(n-1) <-> UDP + Glycogen in the cytosol. glycogen synthase (UDPGlc) (EC 2.4.1.11), no gene assigned.
- NADH + L-Glutamyl 5-phosphate <-> NAD + Phosphate + L-Glutamate5-semialdehyde in the cytosol. glutamate-5-semialdehyde dehydrogenase (EC 1.2.1.41), no gene assigned.
- ATP + CoA + H+ + hexacosanoate -> PPi + AMP + Hexacosanoyl-CoA in the cytosol. fatty-acid--CoA ligase (n-C26:0), peroxisomal (EC 6.2.1.3), no gene assigned.
- ATP + CoA + H+ + tetracosanoate -> PPi + AMP + Lignoceroyl-CoA in the cytosol. fatty-acid--CoA ligase (n-C24:0), peroxisomal (EC 6.2.1.3), no gene assigned.
- H2O + Octadecynoyl-ACP -> H+ + ACP + octadecynoate in the cytosol. fatty-acyl-ACP hydrolase (EC 3.1.2.14), no gene assigned.
- ATP + CoA + H+ + octadecynoate -> PPi + AMP + Octadecynoyl-CoA in the cytosol. fatty-acid--CoA ligase (octadecynoate) (EC 6.2.1.3), no gene assigned.
- H2O + trans-Hexacos-2-enoyl-CoA <-> (S)-3-Hydroxyhexacosyl-CoA in the cytosol. 3-hydroxyacyl-CoA dehydratase (3-hydroxyhexacosyl-CoA), peroxisomal (EC 4.2.1.17), no gene assigned.
- S + Dethiobiotin -> 2 H+ + BIOT in the cytosol. biotin synthase (EC 2.8.1.6), no gene assigned.
- AIR -> Phosphate + Glycolaldehyde + Toxopyrimidine in the cytosol. 4-amino-5-hydroxymethyl-2-methylpyrimidine synthetase, no gene assigned.
- S-Adenosyl-L-methionine + Cytosine -> S-Adenosyl-homocysteine + H+ + 5-Methylcytosine in the cytosol. cytosine 5-methyltransferase (EC 2.1.1.37), no gene assigned.
- 2,3-Dihydroxy-3-methylvalerate -> H2O + (R)-2-Oxo-3-methylpentanoate in the cytosol. dihydroxy-acid dehydratase (2,3-dihydroxy-3-methylpentanoate) (EC 4.2.1.9), no gene assigned.
- Starch <-> Dextrin in the cytosol. alpha-amylase (EC 3.2.1.1), no gene assigned.
- 2 H2O + Arabinan <-> 3 L-Arabinose in the cytosol. alpha-N-arabinofuranosidase (EC 3.2.1.55), no gene assigned.
- H2O + Salicin-6P -> D-glucose-6-phosphate + Saligenin in the cytosol. Salicin 6-phosphate glucohydrolase (EC 3.2.1.86), no gene assigned.
- H2O + 1,4-beta-D-Xylan <-> Xylose in the cytosol. xylan 1,4-beta-xylosidase (EC 3.2.1.37), no gene assigned.
- ATP + CoA + Fatty acid (Iso-C16:1) -> PPi + AMP + Iso-C16:1 CoA in the cytosol. fatty-acid--CoA ligase (Iso-C16:1) (EC 6.2.1.3), no gene assigned.
- ATP + CoA + Fatty acid (Anteiso-C17:1) -> PPi + AMP + Anteiso-C17:1 CoA in the cytosol. fatty-acid--CoA ligase (anteiso-C17:1) (EC 6.2.1.3), no gene assigned.
- ATP + CoA + Fatty acid (Iso-C17:1) -> PPi + AMP + Iso-C17:1 CoA in the cytosol. fatty-acid--CoA ligase (Iso-C17:1) (EC 6.2.1.3), no gene assigned.
- H2O + CMP + H+ -> NH3 + UMP in the cytosol. dCMP deaminase (CMP) (EC 3.5.4.12), no gene assigned.
- NAD + GTP -> NADP + GDP in the cytosol. NAD kinase (GTP) (EC 2.7.1.23), no gene assigned.
- NAD + dGTP -> NADP + dGDP in the cytosol. NAD kinase (dGTP) (EC 2.7.1.23), no gene assigned.
- NAD + TTP -> NADP + dTDP in the cytosol. NAD kinase (dTTP) (EC 2.7.1.23), no gene assigned.
- H2O + ATP + Cbl <-> Phosphate + PPi + Calomide in the cytosol. cob(I)alamin adenosyltransferase (EC 2.5.1.17), no gene assigned.
- 45 CDPglycerol + N-Acetyl-beta-D-mannosaminyl-1,4-N-acetyl-D- glucosaminyldiphosphoundecaprenol -> 45 CMP + Prenol-45n teichoic acid in the cytosol. CDP-glycerol:poly(glycerophosphate) glycerophosphotransferase (EC 2.7.8.12), no gene assigned.
- ATP + 1,2-Diisoheptadecanoyl-sn-glycerol -> ADP + 1,2-diisoheptadecanoyl-sn-glycerol 3-phosphate in the cytosol. isoheptadecanoyl-Diacylglycerol kinase (EC 2.7.1.107), no gene assigned.
- ATP + 1,2-Dianteisoheptadecanoyl-sn-glycerol -> ADP + 1,2-dianteisoheptadecanoyl-sn-glycerol 3-phosphate in the cytosol. anteisoheptadecanoyl-Diacylglycerol kinase (EC 2.7.1.107), no gene assigned.
- ATP + 1,2-Diisotetradecanoyl-sn-glycerol -> ADP + 1,2-diisotetradecanoyl-sn-glycerol 3-phosphate in the cytosol. isotetradecanoyl-Diacylglycerol kinase (EC 2.7.1.107), no gene assigned.
- ATP + 1,2-Diisopentadecanoyl-sn-glycerol -> ADP + 1,2-diisopentadecanoyl-sn-glycerol 3-phosphate in the cytosol. isopentadecanoyl-Diacylglycerol kinase (EC 2.7.1.107), no gene assigned.
- ATP + 1,2-Dianteisopentadecanoyl-sn-glycerol -> ADP + 1,2-dianteisopentadecanoyl-sn-glycerol 3-phosphate in the cytosol. anteisopentadecanoyl-Diacylglycerol kinase (EC 2.7.1.107), no gene assigned.
- ATP + 1,2-Diisohexadecanoyl-sn-glycerol -> ADP + 1,2-diisohexadecanoyl-sn-glycerol 3-phosphate in the cytosol. isohexadecanoyl-Diacylglycerol kinase (EC 2.7.1.107), no gene assigned.
- 24 CDPglycerol + Diglucosyl-1,2 dipalmitoylglycerol -> 24 CMP + Palmitoyllipoteichoic acid (n=24), linked, unsubstituted in the cytosol. palmitoyl-lipoteichoic acid synthesis (n=24), linked, unsubstituted (EC 2.7.8.12), no gene assigned.
- 24 CDPglycerol + Diglucosyl-1,2 dimyristoylglycerol -> 24 CMP + Myristoyllipoteichoic acid (n=24), linked, unsubstituted in the cytosol. myristoyl-lipoteichoic acid synthesis (n=24), linked, unsubstituted (EC 2.7.8.12), no gene assigned.
- 24 CDPglycerol + Diglucosyl-1,2 distearoylglycerol -> 24 CMP + Stearoyllipoteichoic acid (n=24), linked, unsubstituted in the cytosol. stearoyl-lipoteichoic acid synthesis (n=24), linked, unsubstituted (EC 2.7.8.12), no gene assigned.
- 24 CDPglycerol + Diglucosyl-1,2 diisoheptadecanoylglycerol -> 24 CMP + Isoheptadecanoyllipoteichoic acid (n=24), linked, unsubstituted in the cytosol. isoheptadecanoyl-lipoteichoic acid synthesis (n=24), linked, unsubstituted (EC 2.7.8.12), no gene assigned.
- 24 CDPglycerol + Diglucosyl-1,2 dianteisoheptadecanoylglycerol -> 24 CMP + Anteisoheptadecanoyllipoteichoic acid (n=24), linked, unsubstituted in the cytosol. anteisoheptadecanoyl-lipoteichoic acid synthesis (n=24), linked, unsubstituted (EC 2.7.8.12), no gene assigned.
- 24 CDPglycerol + Diglucosyl-1,2 diisotetradecanoylglycerol -> 24 CMP + Isotetradecanoyllipoteichoic acid (n=24), linked, unsubstituted in the cytosol. isotetradecanoyl-lipoteichoic acid synthesis (n=24), linked, unsubstituted (EC 2.7.8.12), no gene assigned.
- 24 CDPglycerol + Diglucosyl-1,2 diisopentadecanoylglycerol -> 24 CMP + Isopentadecanoyllipoteichoic acid (n=24), linked, unsubstituted in the cytosol. isopentadecanoyl-lipoteichoic acid synthesis (n=24), linked, unsubstituted (EC 2.7.8.12), no gene assigned.
- 24 CDPglycerol + Diglucosyl-1,2 dianteisopentadecanoylglycerol -> 24 CMP + Anteisopentadecanoyllipoteichoic acid (n=24), linked, unsubstituted in the cytosol. anteisopentadecanoyl-lipoteichoic acid synthesis (n=24), linked, unsubstituted (EC 2.7.8.12), no gene assigned.
- 24 CDPglycerol + Diglucosyl-1,2 diisohexadecanoylglycerol -> 24 CMP + Isohexadecanoyllipoteichoic acid (n=24), linked, unsubstituted in the cytosol. isohexadecanoyl-lipoteichoic acid synthesis (n=24), linked, unsubstituted (EC 2.7.8.12), no gene assigned.
- ATP + CoA + H+ + fa1 -> PPi + AMP + Iso-C14:0 CoA in the cytosol. fatty-acid--CoA ligase (Iso-C14:0) (EC 6.2.1.3), no gene assigned.
- ATP + CoA + H+ + fa4 -> PPi + AMP + Anteiso-C15:0 CoA in the cytosol. fatty-acid--CoA ligase (anteiso-C15:0) (EC 6.2.1.3), no gene assigned.
- ATP + CoA + H+ + fa3 -> PPi + AMP + Iso-C15:0 CoA in the cytosol. fatty-acid--CoA ligase (Iso-C15:0) (EC 6.2.1.3), no gene assigned.
- ATP + CoA + H+ + fa6 -> PPi + AMP + Iso-C16:0 CoA in the cytosol. fatty-acid--CoA ligase (Iso-C16:0) (EC 6.2.1.3), no gene assigned.
- ATP + CoA + H+ + fa12 -> PPi + AMP + Anteiso-C17:0 CoA in the cytosol. fatty-acid--CoA ligase (anteiso-C17:0) (EC 6.2.1.3), no gene assigned.
- ATP + CoA + H+ + fa11 -> PPi + AMP + Iso-C17:0 CoA in the cytosol. fatty-acid--CoA ligase (Iso-C17:0) (EC 6.2.1.3), no gene assigned.
- S-Adenosyl-L-methionine + tRNA uridine -> S-Adenosyl-homocysteine + H+ + tRNA containing thymine in the cytosol. S-Adenosyl-L-methionine:tRNA (uracil-5-)-methyltransferase (EC 2.1.1.35), no gene assigned.
- S-Adenosyl-L-methionine + tRNA guanine -> S-Adenosyl-homocysteine + H+ + tRNA containing N1-methylguanine in the cytosol. S-Adenosyl-L-methionine:tRNA (guanine-N1-)-methyltransferase (EC 2.1.1.31), no gene assigned.
- S-Adenosyl-L-methionine + tRNA guanine -> S-Adenosyl-homocysteine + tRNA containing N7-methylguanine in the cytosol. S-Adenosyl-L-methionine:tRNA (guanine-N7-)-methyltransferase (EC 2.1.1.33), no gene assigned.
- H2O + Penicillin G -> H+ + Benzylpenicilloic acid in the cytosol. rxn11599 (EC 3.5.2.6), no gene assigned.
- S-Adenosyl-L-methionine + tRNA UpsiC -> S-Adenosyl-homocysteine + H+ + tRNA TpsiC in the cytosol. S-Adenosyl-L-methionine:tRNA (uracil-5-)-methyltransferase (EC 2.1.1.35), no gene assigned.
- Fe2+ + Protoporphyrin <-> Heme + 2 H+ in the cytosol. ferrochelatase, no gene assigned.
- H+ + cis,cis-Muconate <-> mucolactone in the cytosol. muconate cycloisomerase (EC 5.5.1.1), no gene assigned.
- PPi + AICAR <-> PRPP + C04051 in the cytosol. adenine phosphoribosyltransferase (EC 2.4.2.7), no gene assigned.
- H2O + Crotonyl-CoA <-> 3-Hydroxybutyryl-CoA in the cytosol. 3-Hydroxybutyryl-CoA-hydratase, no gene assigned.
- NAD + 3-Hydroxybutyryl-CoA <-> NADH + H+ + Acetoacetyl-CoA in the cytosol. 3-Hydroxybutyryl-CoA-reductase, no gene assigned.
- NADP + H+ + ferrodoxin (reduced form 4:2) <-> NADPH + ferrodoxin (oxidized form 4:2) in the cytosol. ferredoxin-NADP reductase (EC 1.18.1.2), no gene assigned.
- L-Lactate + Menaquinone 7 -> Pyruvate + mql7 in the cytosol. L-Lactate dehydrogenase (menaquinone-7) (EC 1.1.2.3), no gene assigned.
- L-Lactate + methylmenaquinone 7 -> Pyruvate + methymenaquinol 7 in the cytosol. L-Lactate dehydrogenase (methylmenaquinone-7) (EC 1.1.2.3), no gene assigned.
- L-Proline + Ubiquinone-8 -> H+ + 1-Pyrroline-5-carboxylate + Ubiquinol-8 in the cytosol. proline oxidase (EC 1.5.1.2), no gene assigned.
- 2 Undecaprenyl-diphospho-N-acetylmuramoyl--N-acetylglucosamine-L-ala-D-glu-meso-2-6-diaminopimeloyl-D-ala-D-ala -> 2 H+ + 2 Bactoprenyl diphosphate + two linked disacharide pentapeptide murein units (uncrosslinked, middle of chain) in the cytosol. Peptidoglycan subunit synthesis, no gene assigned.
- ATP + tRNA uridine + C15812 <-> PPi + AMP + C15811 + tRNA containing s2U in the cytosol. [enzyme]-S-sulfanylcysteine:tRNA-uridine sulfurtransferase(ATP-hydrolysing) (EC 2.8.1.4), no gene assigned.
- O2 + L-Dopa -> 4,5-seco-Dopa in the cytosol. 3,4-dihydroxy-L-phenylalanine:oxygen 4,5-oxidoreductase(decyclizing) (EC 1.13.11.-), no gene assigned.
- ATP + Protein tyrosine -> ADP + Protein tyrosine phosphate in the cytosol. ATP:[protein]-L-tyrosine O-phosphotransferase (receptor-type) (EC 2.7.10.1, 2.7.10.2, 2.7.12.1, 2.7.12.2), no gene assigned.
- H2O + Protein tyrosine phosphate -> Phosphate + H+ + Protein tyrosine in the cytosol. Protein-tyrosine-phosphate phosphohydrolase (EC 3.1.3.48), no gene assigned.